tetrapyrrole biosynthesis II (from glycine) in an organism or community that the file does not name
Subsystem of GCA_025148125.1 (dienerlab/2026_strain_course), a genome-scale metabolic model of an organism or community that the file does not name. It holds 3 reactions and 3 genes.

- 2 5-Aminolevulinate -> 2 H2O + H+ + Porphobilinogen in the cytosol. 5-aminolevulinate hydro-lyase (adding 5-aminolevulinate and cyclizing; porphobilinogen-forming) (EC 4.2.1.24), encoded by CP102267_1_1408.
- H2O + 4 Porphobilinogen -> 4 NH3 + Hydroxymethylbilane in the cytosol. porphobilinogen:(4-[2-carboxyethyl]-3-[carboxymethyl]pyrrol-2-yl)methyltransferase (hydrolysing) (EC 2.5.1.61), encoded by CP102267_1_1406.
- Hydroxymethylbilane <-> H2O + UroporphyrinogenIII in the cytosol. Hydroxymethylbilane hydro-lyase(cyclizing) (EC 4.2.1.75), encoded by CP102267_1_1407.

Genes: CP102267_1_1408, CP102267_1_1406, CP102267_1_1407